# Microbial metabolism in diverse environments - Breviolum minutum Mf 1.05b.01 (Symbiodinium minutum Mf 1.05b.01)
KEGG pathway smin01120
Organism: Breviolum minutum Mf 1.05b.01 (Symbiodinium minutum Mf 1.05b.01) (Eukaryotes > Eukaryota > Sar > Alveolata)
Projected from a reference pathway through KEGG orthologs, so not all of it need apply to this organism.
Class: Pathway map

Pentose phosphate pathway (Pentose phosphate cycle) (module M00004, complete in this genome)
1) beta-D-Glucose 6-phosphate <=> D-Glucono-1,5-lactone 6-phosphate. beta-D-Glucose 6-phosphate + NADP+ <=> D-Glucono-1,5-lactone 6-phosphate + NADPH + H+ (R02736, EC 1.1.1.363, 1.1.1.49). Catalysed by glucose-6-phosphate 1-dehydrogenase: symbB.v1.2.005954.t1 (v1.2.005954.t1). Alternatively: beta-D-Glucose 6-phosphate + NAD+ <=> D-Glucono-1,5-lactone 6-phosphate + NADH + H+ (R10907, EC 1.1.1.363). Catalysed by glucose-6-phosphate 1-dehydrogenase: symbB.v1.2.005954.t1.
2) D-Glucono-1,5-lactone 6-phosphate <=> 6-Phospho-D-gluconate. D-Glucono-1,5-lactone 6-phosphate + H2O <=> 6-Phospho-D-gluconate (R02035, EC 3.1.1.31). Catalysed by 6-phosphogluconolactonase: symbB.v1.2.020267.t1 (v1.2.020267.t1).
3) 6-Phospho-D-gluconate <=> D-Ribulose 5-phosphate. 6-Phospho-D-gluconate + NADP+ <=> D-Ribulose 5-phosphate + CO2 + NADPH + H+ (R01528, EC 1.1.1.44). Catalysed by 6-phosphogluconate dehydrogenase: symbB.v1.2.009480.t1 (v1.2.009480.t1). Alternatively: 6-Phospho-D-gluconate + NAD+ <=> D-Ribulose 5-phosphate + CO2 + NADH + H+ (R10221, EC 1.1.1.343). Catalysed by 6-phosphogluconate dehydrogenase: symbB.v1.2.009480.t1.
4) D-Ribulose 5-phosphate <=> D-Xylulose 5-phosphate (R01529, EC 5.1.3.1). Catalysed by ribulose-phosphate 3-epimerase: symbB.v1.2.004558.t1 (v1.2.004558.t1), symbB.v1.2.041052.t1 (v1.2.041052.t1).
5) From the product of step 3: D-Ribulose 5-phosphate <=> D-Ribose 5-phosphate. D-Ribose 5-phosphate <=> D-Ribulose 5-phosphate (R01056, EC 5.3.1.6). Catalysed by ribose 5-phosphate isomerase A: symbB.v1.2.015857.t2 (v1.2.015857.t2), symbB.v1.2.015860.t1 (v1.2.015860.t1), symbB.v1.2.019149.t1 (v1.2.019149.t1).
6) D-Ribose 5-phosphate + D-Xylulose 5-phosphate <=> Sedoheptulose 7-phosphate + D-Glyceraldehyde 3-phosphate. Sedoheptulose 7-phosphate + D-Glyceraldehyde 3-phosphate <=> D-Ribose 5-phosphate + D-Xylulose 5-phosphate (R01641, EC 2.2.1.1). Catalysed by transketolase: symbB.v1.2.025849.t1 (v1.2.025849.t1), symbB.v1.2.032068.t1 (v1.2.032068.t1).
7) Sedoheptulose 7-phosphate + D-Glyceraldehyde 3-phosphate <=> D-Erythrose 4-phosphate + D-Fructose 6-phosphate (R08575, EC 2.2.1.2). Catalysed by transaldolase: symbB.v1.2.001275.t1 (v1.2.001275.t1), symbB.v1.2.027083.t1 (v1.2.027083.t1), symbB.v1.2.027083.t2 (v1.2.027083.t2).
8) D-Erythrose 4-phosphate + D-Xylulose 5-phosphate <=> D-Fructose 6-phosphate + D-Glyceraldehyde 3-phosphate. D-Fructose 6-phosphate + D-Glyceraldehyde 3-phosphate <=> D-Erythrose 4-phosphate + D-Xylulose 5-phosphate (R01067, EC 2.2.1.1). Catalysed by transketolase: symbB.v1.2.025849.t1, symbB.v1.2.032068.t1.
9) D-Fructose 6-phosphate <=> alpha-D-Glucose 6-phosphate. alpha-D-Glucose 6-phosphate <=> D-Fructose 6-phosphate (R13199, EC 5.3.1.9). Catalysed by glucose-6-phosphate isomerase: symbB.v1.2.002916.t1 (v1.2.002916.t1).
10) alpha-D-Glucose 6-phosphate <=> beta-D-Glucose 6-phosphate (R02739, EC 5.1.3.15, 5.3.1.9). Catalysed by glucose-6-phosphate 1-epimerase: symbB.v1.2.032310.t1 (v1.2.032310.t1); glucose-6-phosphate isomerase: symbB.v1.2.002916.t1.

Reductive pentose phosphate cycle (Calvin cycle) (module M00165, partly present)
1) CO2 + D-Ribulose 1,5-bisphosphate <=> 3-Phospho-D-glycerate. Reaction R00024. No gene is listed for this step.
2) 3-Phospho-D-glycerate <=> 3-Phospho-D-glyceroyl phosphate. ATP + 3-Phospho-D-glycerate <=> ADP + 3-Phospho-D-glyceroyl phosphate (R01512, EC 2.7.2.3). Catalysed by phosphoglycerate kinase: symbB.v1.2.001817.t1 (v1.2.001817.t1), symbB.v1.2.001818.t1 (v1.2.001818.t1), symbB.v1.2.013424.t1 (v1.2.013424.t1), symbB.v1.2.014029.t1 (v1.2.014029.t1), symbB.v1.2.017107.t1 (v1.2.017107.t1), symbB.v1.2.017366.t1 (v1.2.017366.t1), symbB.v1.2.019801.t1 (v1.2.019801.t1).
3) 3-Phospho-D-glyceroyl phosphate <=> D-Glyceraldehyde 3-phosphate. D-Glyceraldehyde 3-phosphate + Orthophosphate + NAD+ <=> 3-Phospho-D-glyceroyl phosphate + NADH + H+ (R01061, EC 1.2.1.12). Catalysed by glyceraldehyde 3-phosphate dehydrogenase (phosphorylating): symbB.v1.2.005898.t1 (v1.2.005898.t1), symbB.v1.2.010941.t1 (v1.2.010941.t1), symbB.v1.2.014732.t1 (v1.2.014732.t1), symbB.v1.2.014733.t1 (v1.2.014733.t1), symbB.v1.2.014736.t1 (v1.2.014736.t1), symbB.v1.2.014737.t1 (v1.2.014737.t1), symbB.v1.2.017605.t1 (v1.2.017605.t1), symbB.v1.2.017606.t1 (v1.2.017606.t1), symbB.v1.2.032427.t1 (v1.2.032427.t1), symbB.v1.2.032428.t1 (v1.2.032428.t1), symbB.v1.2.032429.t1 (v1.2.032429.t1), symbB.v1.2.032430.t1 (v1.2.032430.t1), symbB.v1.2.032431.t1 (v1.2.032431.t1), symbB.v1.2.033928.t1 (v1.2.033928.t1).
4) D-Glyceraldehyde 3-phosphate <=> Glycerone phosphate (R01015, EC 5.3.1.1). Catalysed by triosephosphate isomerase (TIM): symbB.v1.2.010986.t1 (v1.2.010986.t1), symbB.v1.2.016364.t1 (v1.2.016364.t1), symbB.v1.2.027513.t1 (v1.2.027513.t1).
5) D-Glyceraldehyde 3-phosphate + Glycerone phosphate <=> D-Fructose 1,6-bisphosphate. D-Fructose 1,6-bisphosphate <=> Glycerone phosphate + D-Glyceraldehyde 3-phosphate (R01068, EC 4.1.2.13). Catalysed by fructose-bisphosphate aldolase, class I: symbB.v1.2.002934.t1 (v1.2.002934.t1), symbB.v1.2.028484.t1 (v1.2.028484.t1), symbB.v1.2.028485.t1 (v1.2.028485.t1), symbB.v1.2.028485.t2 (v1.2.028485.t2), symbB.v1.2.030990.t1 (v1.2.030990.t1); fructose-bisphosphate aldolase, class II: symbB.v1.2.000473.t1 (v1.2.000473.t1), symbB.v1.2.006268.t1 (v1.2.006268.t1), symbB.v1.2.009645.t1 (v1.2.009645.t1), symbB.v1.2.009646.t1 (v1.2.009646.t1), symbB.v1.2.011223.t1 (v1.2.011223.t1), symbB.v1.2.017910.t1 (v1.2.017910.t1), symbB.v1.2.025784.t1 (v1.2.025784.t1), symbB.v1.2.025786.t1 (v1.2.025786.t1).
6) D-Fructose 1,6-bisphosphate <=> D-Fructose 6-phosphate. D-Fructose 1,6-bisphosphate + H2O <=> D-Fructose 6-phosphate + Orthophosphate (R00762, EC 3.1.3.11). Catalysed by fructose-1,6-bisphosphatase I: symbB.v1.2.004418.t1 (v1.2.004418.t1), symbB.v1.2.024774.t1 (v1.2.024774.t1), symbB.v1.2.024774.t2 (v1.2.024774.t2).
7) D-Fructose 6-phosphate + D-Glyceraldehyde 3-phosphate <=> D-Erythrose 4-phosphate + D-Xylulose 5-phosphate. Reaction R01067 (symbB.v1.2.025849.t1, symbB.v1.2.032068.t1), as in step 8 of module M00004.
8) D-Erythrose 4-phosphate + Glycerone phosphate <=> Sedoheptulose 1,7-bisphosphate. Sedoheptulose 1,7-bisphosphate <=> Glycerone phosphate + D-Erythrose 4-phosphate (R01829, EC 4.1.2.13). Catalysed by fructose-bisphosphate aldolase, class I: symbB.v1.2.002934.t1, symbB.v1.2.028484.t1, symbB.v1.2.028485.t1, symbB.v1.2.028485.t2, symbB.v1.2.030990.t1; fructose-bisphosphate aldolase, class II: symbB.v1.2.000473.t1, symbB.v1.2.006268.t1, symbB.v1.2.009645.t1, symbB.v1.2.009646.t1, symbB.v1.2.011223.t1, symbB.v1.2.017910.t1, symbB.v1.2.025784.t1, symbB.v1.2.025786.t1.
9) From the product of step 7: D-Erythrose 4-phosphate + D-Fructose 6-phosphate <=> Sedoheptulose 7-phosphate + D-Glyceraldehyde 3-phosphate. Reaction R08575 (symbB.v1.2.001275.t1, symbB.v1.2.027083.t1, symbB.v1.2.027083.t2), as in step 7 of module M00004.
10) From the product of step 8: Sedoheptulose 1,7-bisphosphate <=> Sedoheptulose 7-phosphate. Sedoheptulose 1,7-bisphosphate + H2O <=> Sedoheptulose 7-phosphate + Orthophosphate (R01845, EC 3.1.3.37). Catalysed by sedoheptulose-bisphosphatase: symbB.v1.2.025331.t1 (v1.2.025331.t1).
11) Sedoheptulose 7-phosphate + D-Glyceraldehyde 3-phosphate <=> D-Ribose 5-phosphate + D-Xylulose 5-phosphate. Reaction R01641 (symbB.v1.2.025849.t1, symbB.v1.2.032068.t1), as in step 6 of module M00004.
12) D-Ribose 5-phosphate <=> D-Ribulose 5-phosphate. Reaction R01056 (symbB.v1.2.015857.t2, symbB.v1.2.015860.t1, symbB.v1.2.019149.t1), as in step 5 of module M00004.
13) From the product of step 11: D-Xylulose 5-phosphate <=> D-Ribulose 5-phosphate. Reaction R01529 (symbB.v1.2.004558.t1, symbB.v1.2.041052.t1), as in step 4 of module M00004.
14) D-Ribulose 5-phosphate <=> D-Ribulose 1,5-bisphosphate. ATP + D-Ribulose 5-phosphate <=> ADP + D-Ribulose 1,5-bisphosphate (R01523, EC 2.7.1.19). Catalysed by phosphoribulokinase: symbB.v1.2.005620.t1 (v1.2.005620.t1), symbB.v1.2.005668.t1 (v1.2.005668.t1).

Assimilatory nitrate reduction, nitrate => ammonia (module M00531, partly present)
1) Nitrate <=> Nitrite. Nitrite + NAD+ + H2O <=> Nitrate + NADH + H+ (R00794, EC 1.7.1.1, 1.7.1.2). Catalysed by nitrate reductase (NAD(P)H): symbB.v1.2.036677.t1 (v1.2.036677.t1), symbB.v1.2.039611.t1 (v1.2.039611.t1). Alternatively: Nitrite + NADP+ + H2O <=> Nitrate + NADPH + H+ (R00796, EC 1.7.1.2, 1.7.1.3). Catalysed by nitrate reductase (NAD(P)H): symbB.v1.2.036677.t1, symbB.v1.2.039611.t1.
2) Nitrite <=> Ammonia. Reaction R00790 or R00787 or R00789. No gene is listed for this step.

Further reactions
* Acetyl-CoA <=> Malonyl-CoA. ATP + Acetyl-CoA + HCO3- <=> ADP + Orthophosphate + Malonyl-CoA (R00742, EC 6.4.1.2). Catalysed by acetyl-CoA carboxylase / biotin carboxylase 1: symbB.v1.2.007104.t1 (v1.2.007104.t1).
* 3-Hydroxypropionyl-CoA <=> Propenoyl-CoA. 3-Hydroxypropionyl-CoA <=> Propenoyl-CoA + H2O (R03045, EC 4.2.1.17). Catalysed by enoyl-CoA hydratase: symbB.v1.2.030139.t1 (v1.2.030139.t1).
* Succinate <=> Fumarate. Quinone + Succinate <=> Hydroquinone + Fumarate (R02164, EC 1.3.5.1). Catalysed by succinate dehydrogenase (ubiquinone) flavoprotein subunit: symbB.v1.2.013871.t1 (v1.2.013871.t1); succinate dehydrogenase (ubiquinone) iron-sulfur subunit: symbB.v1.2.008970.t1 (v1.2.008970.t1), symbB.v1.2.020965.t1 (v1.2.020965.t1).
* Fumarate <=> (S)-Malate. (S)-Malate <=> Fumarate + H2O (R01082, EC 4.2.1.2). Catalysed by fumarate hydratase, class I: symbB.v1.2.015793.t1 (v1.2.015793.t1), symbB.v1.2.028655.t1 (v1.2.028655.t1); fumarate hydratase, class II: symbB.v1.2.002529.t1 (v1.2.002529.t1).
* Crotonoyl-CoA <=> (S)-3-Hydroxybutanoyl-CoA. (S)-3-Hydroxybutanoyl-CoA <=> Crotonoyl-CoA + H2O (R03026, EC 4.2.1.17). Catalysed by enoyl-CoA hydratase: symbB.v1.2.030139.t1.
* Acetoacetyl-CoA <=> Acetyl-CoA. 2 Acetyl-CoA <=> CoA + Acetoacetyl-CoA (R00238, EC 2.3.1.9). Catalysed by acetyl-CoA C-acetyltransferase: symbB.v1.2.009319.t1 (v1.2.009319.t1).
* Oxaloacetate <=> (S)-Malate. (S)-Malate + NAD+ <=> Oxaloacetate + NADH + H+ (R00342, EC 1.1.1.37). Catalysed by malate dehydrogenase: symbB.v1.2.016412.t1 (v1.2.016412.t1), symbB.v1.2.017877.t2 (v1.2.017877.t2), symbB.v1.2.023331.t1 (v1.2.023331.t1), symbB.v1.2.023511.t1 (v1.2.023511.t1), symbB.v1.2.028119.t1 (v1.2.028119.t1).
* Citrate <=> Acetyl-CoA. ATP + Citrate + CoA <=> ADP + Orthophosphate + Acetyl-CoA + Oxaloacetate (R00352, EC 2.3.3.8). Catalysed by ATP citrate (pro-S)-lyase: symbB.v1.2.003200.t1 (v1.2.003200.t1), symbB.v1.2.026551.t1 (v1.2.026551.t1), symbB.v1.2.028198.t1 (v1.2.028198.t1), symbB.v1.2.030373.t1 (v1.2.030373.t1).
* Oxaloacetate + Acetyl-CoA <=> Citrate. Citrate + CoA <=> Acetyl-CoA + H2O + Oxaloacetate (R00351, EC 2.3.3.1). Catalysed by citrate synthase: symbB.v1.2.015872.t1 (v1.2.015872.t1), symbB.v1.2.015872.t2 (v1.2.015872.t2), symbB.v1.2.022530.t1 (v1.2.022530.t1).
* Glutaryl-CoA <=> Crotonoyl-CoA. Glutaryl-CoA + Electron-transferring flavoprotein <=> Crotonoyl-CoA + Reduced electron-transferring flavoprotein + CO2 (R02488, EC 1.3.8.6). Catalysed by glutaryl-CoA dehydrogenase: symbB.v1.2.010129.t1 (v1.2.010129.t1).
* Glycine <=> L-Serine. 5,10-Methylenetetrahydrofolate + Glycine + H2O <=> Tetrahydrofolate + L-Serine (R00945, EC 2.1.2.1). Catalysed by glycine hydroxymethyltransferase: symbB.v1.2.005735.t1 (v1.2.005735.t1), symbB.v1.2.008077.t1 (v1.2.008077.t1), symbB.v1.2.018420.t1 (v1.2.018420.t1), symbB.v1.2.021524.t1 (v1.2.021524.t1), symbB.v1.2.022141.t1 (v1.2.022141.t1), symbB.v1.2.036311.t1 (v1.2.036311.t1).
* 2-Phospho-D-glycerate <=> Phosphoenolpyruvate. 2-Phospho-D-glycerate <=> Phosphoenolpyruvate + H2O (R00658, EC 4.2.1.11). Catalysed by enolase 1/2/3: symbB.v1.2.009720.t1 (v1.2.009720.t1), symbB.v1.2.010958.t1 (v1.2.010958.t1), symbB.v1.2.013424.t2 (v1.2.013424.t2), symbB.v1.2.013424.t5 (v1.2.013424.t5), symbB.v1.2.013644.t1 (v1.2.013644.t1), symbB.v1.2.022162.t1 (v1.2.022162.t1), symbB.v1.2.029329.t1 (v1.2.029329.t1), symbB.v1.2.035331.t1 (v1.2.035331.t1).
* 5-Carboxy-2-pentenoyl-CoA <=> (3S)-3-Hydroxyadipyl-CoA. 5-Carboxy-2-pentenoyl-CoA + H2O <=> (3S)-3-Hydroxyadipyl-CoA (R06942, EC 4.2.1.17). Catalysed by enoyl-CoA hydratase: symbB.v1.2.030139.t1.
* (3S)-3-Hydroxyadipyl-CoA <=> 3-Oxoadipyl-CoA. (3S)-3-Hydroxyadipyl-CoA + NAD+ <=> 3-Oxoadipyl-CoA + NADH + H+ (R06941, EC 1.1.1.157). Catalysed by 3-hydroxybutyryl-CoA dehydrogenase: symbB.v1.2.012620.t1 (v1.2.012620.t1).
* Pyruvate <=> L-Alanine. L-Alanine + 2-Oxoglutarate <=> Pyruvate + L-Glutamate (R00258, EC 2.6.1.2). Catalysed by alanine transaminase: symbB.v1.2.010609.t1 (v1.2.010609.t1), symbB.v1.2.011053.t1 (v1.2.011053.t1), symbB.v1.2.011053.t2 (v1.2.011053.t2), symbB.v1.2.011053.t3 (v1.2.011053.t3), symbB.v1.2.014760.t1 (v1.2.014760.t1).
* Acetate <=> Acetyl-CoA. ATP + Acetate + CoA <=> AMP + Diphosphate + Acetyl-CoA (R00235, EC 6.2.1.1). Catalysed by acetyl-CoA synthetase: symbB.v1.2.013763.t1 (v1.2.013763.t1).
* Formate + Tetrahydrofolate <=> 10-Formyltetrahydrofolate. Tetrahydrofolate + Formate + ATP <=> ADP + Orthophosphate + 10-Formyltetrahydrofolate (R00943, EC 6.3.4.3). Catalysed by formate--tetrahydrofolate ligase: symbB.v1.2.023994.t1 (v1.2.023994.t1).
* 5,10-Methylenetetrahydrofolate <=> 5-Methyltetrahydrofolate. 5-Methyltetrahydrofolate + NAD+ <=> 5,10-Methylenetetrahydrofolate + NADH + H+ (R07168, EC 1.5.1.54). Catalysed by methylenetetrahydrofolate reductase (NADH): symbB.v1.2.018421.t1 (v1.2.018421.t1).
* (2R)-3-Sulfolactate <=> 3-Sulfopyruvate. (2R)-3-Sulfolactate + NAD+ <=> 3-Sulfopyruvate + NADH + H+ (R07136, EC 1.1.1.37). Catalysed by malate dehydrogenase: symbB.v1.2.016412.t1, symbB.v1.2.017877.t2, symbB.v1.2.023331.t1, symbB.v1.2.023511.t1, symbB.v1.2.028119.t1.
* L-Aspartate <=> 4-Phospho-L-aspartate. ATP + L-Aspartate <=> ADP + 4-Phospho-L-aspartate (R00480, EC 2.7.2.4). Catalysed by aspartate kinase: symbB.v1.2.017803.t1 (v1.2.017803.t1); bifunctional aspartokinase / homoserine dehydrogenase 1: symbB.v1.2.003412.t1 (v1.2.003412.t1), symbB.v1.2.003791.t1 (v1.2.003791.t1), symbB.v1.2.024647.t1 (v1.2.024647.t1).
* 4-Phospho-L-aspartate <=> L-Aspartate 4-semialdehyde. L-Aspartate 4-semialdehyde + Orthophosphate + NADP+ <=> 4-Phospho-L-aspartate + NADPH + H+ (R02291, EC 1.2.1.11). Catalysed by aspartate-semialdehyde dehydrogenase: symbB.v1.2.028775.t1 (v1.2.028775.t1).
* 3-Oxopropanoate <=> Acetyl-CoA. 3-Oxopropanoate + CoA + NAD+ <=> Acetyl-CoA + CO2 + NADH + H+ (R00705, EC 1.2.1.18, 1.2.1.27). Catalysed by malonate-semialdehyde dehydrogenase (acetylating) / methylmalonate-semialdehyde dehydrogenase: symbB.v1.2.031940.t1 (v1.2.031940.t1).
* 3-Oxopropanoate <=> Acetyl-CoA. 3-Oxopropanoate + CoA + NADP+ <=> Acetyl-CoA + CO2 + NADPH + H+ (R00706, EC 1.2.1.18). Catalysed by malonate-semialdehyde dehydrogenase (acetylating) / methylmalonate-semialdehyde dehydrogenase: symbB.v1.2.031940.t1.
* D-Fructose 6-phosphate <=> D-Fructose 1,6-bisphosphate. ATP + D-Fructose 6-phosphate <=> ADP + D-Fructose 1,6-bisphosphate (R00756, EC 2.7.1.11). Catalysed by 6-phosphofructokinase 1: symbB.v1.2.003201.t1 (v1.2.003201.t1), symbB.v1.2.014104.t2 (v1.2.014104.t2), symbB.v1.2.014104.t3 (v1.2.014104.t3), symbB.v1.2.014111.t1 (v1.2.014111.t1), symbB.v1.2.030486.t1 (v1.2.030486.t1); 6-phosphofructokinase: symbB.v1.2.005938.t1 (v1.2.005938.t1).
* Oxaloacetate <=> Phosphoenolpyruvate. ATP + Oxaloacetate <=> ADP + Phosphoenolpyruvate + CO2 (R00341, EC 4.1.1.49). Catalysed by phosphoenolpyruvate carboxykinase (ATP): symbB.v1.2.008779.t1 (v1.2.008779.t1), symbB.v1.2.015955.t1 (v1.2.015955.t1), symbB.v1.2.041344.t1 (v1.2.041344.t1).
* (S)-Malate <=> Pyruvate + CO2. (S)-Malate + NADP+ <=> Pyruvate + CO2 + NADPH + H+ (R00216, EC 1.1.1.40). Catalysed by malate dehydrogenase (oxaloacetate-decarboxylating)(NADP+): symbB.v1.2.008136.t1 (v1.2.008136.t1), symbB.v1.2.008167.t1 (v1.2.008167.t1), symbB.v1.2.024660.t1 (v1.2.024660.t1).
* Sulfate <=> Adenylyl sulfate. ATP + Sulfate <=> Diphosphate + Adenylyl sulfate (R00529, EC 2.7.7.4). Catalysed by sulfate adenylyltransferase: symbB.v1.2.038713.t1 (v1.2.038713.t1).
* 3'-Phosphoadenylyl sulfate <=> Sulfite. Thioredoxin + 3'-Phosphoadenylyl sulfate <=> Thioredoxin disulfide + Sulfite + Adenosine 3',5'-bisphosphate (R02021, EC 1.8.4.8). Catalysed by phosphoadenosine phosphosulfate reductase: symbB.v1.2.008330.t1 (v1.2.008330.t1), symbB.v1.2.024590.t1 (v1.2.024590.t1).
* Sulfite <=> Hydrogen sulfide. Hydrogen sulfide + 3 NADP+ + 3 H2O <=> Sulfite + 3 NADPH + 3 H+ (R00858, EC 1.8.1.2). Catalysed by sulfite reductase (NADPH) hemoprotein beta-component: symbB.v1.2.014533.t1 (v1.2.014533.t1), symbB.v1.2.020114.t1 (v1.2.020114.t1).
* D-Galacturonate <=> L-Galactonate. L-Galactonate + NADP+ <=> D-Galacturonate + NADPH + H+ (R07676, EC 1.1.1.-). Catalysed by D-galacturonate reductase: symbB.v1.2.040931.t1 (v1.2.040931.t1).
* Acetaldehyde <=> Acetate. Acetaldehyde + NAD+ + H2O <=> Acetate + NADH + H+ (R00710, EC 1.2.1.3). Catalysed by aldehyde dehydrogenase (NAD+): symbB.v1.2.000456.t1 (v1.2.000456.t1), symbB.v1.2.023442.t1 (v1.2.023442.t1), symbB.v1.2.034558.t1 (v1.2.034558.t1).
* Succinate <=> Succinyl-CoA. ITP + Succinate + CoA <=> IDP + Orthophosphate + Succinyl-CoA (R00727, EC 6.2.1.4). Catalysed by succinyl-CoA synthetase alpha subunit: symbB.v1.2.026295.t1 (v1.2.026295.t1).
* Pyruvate <=> Phosphoenolpyruvate. ATP + Pyruvate <=> ADP + Phosphoenolpyruvate (R00200, EC 2.7.1.40). Catalysed by pyruvate kinase: symbB.v1.2.004803.t1 (v1.2.004803.t1), symbB.v1.2.010300.t1 (v1.2.010300.t1), symbB.v1.2.024672.t1 (v1.2.024672.t1).
* 3-Phosphonopyruvate <=> Phosphonoacetaldehyde. 3-Phosphonopyruvate <=> Phosphonoacetaldehyde + CO2 (R04053, EC 4.1.1.82). Catalysed by phosphonopyruvate decarboxylase: symbB.v1.2.019412.t1 (v1.2.019412.t1).
* Pyruvate <=> Acetyl-CoA. Pyruvate + CoA + NAD+ <=> Acetyl-CoA + CO2 + NADH + H+ (R00209, EC 1.2.1.104). Catalysed by dihydrolipoyl dehydrogenase: symbB.v1.2.021712.t1 (v1.2.021712.t1), symbB.v1.2.021712.t2 (v1.2.021712.t2).
* (S)-3-Hydroxybutanoyl-CoA <=> Acetoacetyl-CoA. (S)-3-Hydroxybutanoyl-CoA + NADP+ <=> Acetoacetyl-CoA + NADPH + H+ (R01976, EC 1.1.1.157). Catalysed by 3-hydroxybutyryl-CoA dehydrogenase: symbB.v1.2.012620.t1.
* 2-Oxoglutarate <=> Succinyl-CoA. 2-Oxoglutarate + CoA + NAD+ <=> Succinyl-CoA + CO2 + NADH + H+ (R08549, EC 1.2.1.105). Catalysed by 2-oxoglutarate dehydrogenase E1 component: symbB.v1.2.006546.t2 (v1.2.006546.t2), symbB.v1.2.009481.t1 (v1.2.009481.t1), symbB.v1.2.010303.t1 (v1.2.010303.t1); dihydrolipoyl dehydrogenase: symbB.v1.2.021712.t1, symbB.v1.2.021712.t2; 2-oxoglutarate dehydrogenase E2 component (dihydrolipoamide succinyltransferase): symbB.v1.2.015546.t1 (v1.2.015546.t1), symbB.v1.2.015546.t2 (v1.2.015546.t2), symbB.v1.2.040595.t1 (v1.2.040595.t1).
* L-Glutamate <=> L-Glutamyl-tRNA(Glu). tRNA(Glu) + L-Glutamate + ATP <=> L-Glutamyl-tRNA(Glu) + Diphosphate + AMP (R05578, EC 6.1.1.17). Catalysed by glutamyl-tRNA synthetase: symbB.v1.2.008594.t1 (v1.2.008594.t1), symbB.v1.2.024338.t1 (v1.2.024338.t1).
* L-Glutamyl-tRNA(Glu) <=> (S)-4-Amino-5-oxopentanoate. L-Glutamyl-tRNA(Glu) + NADPH + H+ <=> (S)-4-Amino-5-oxopentanoate + tRNA(Glu) + NADP+ (R04109, EC 1.2.1.70). Catalysed by glutamyl-tRNA reductase: symbB.v1.2.005119.t1 (v1.2.005119.t1), symbB.v1.2.005119.t2 (v1.2.005119.t2), symbB.v1.2.005119.t3 (v1.2.005119.t3), symbB.v1.2.026640.t1 (v1.2.026640.t1).
* (S)-4-Amino-5-oxopentanoate <=> 5-Aminolevulinate. 5-Aminolevulinate <=> (S)-4-Amino-5-oxopentanoate (R02272, EC 5.4.3.8). Catalysed by glutamate-1-semialdehyde 2,1-aminomutase: symbB.v1.2.039070.t1 (v1.2.039070.t1).
* 5-Aminolevulinate <=> Porphobilinogen. 2 5-Aminolevulinate <=> Porphobilinogen + 2 H2O (R00036, EC 4.2.1.24). Catalysed by porphobilinogen synthase: symbB.v1.2.017225.t1 (v1.2.017225.t1).
* Porphobilinogen <=> Hydroxymethylbilane. 4 Porphobilinogen + H2O <=> Hydroxymethylbilane + 4 Ammonia (R00084, EC 2.5.1.61). Catalysed by hydroxymethylbilane synthase: symbB.v1.2.013126.t1 (v1.2.013126.t1).
* Hydroxymethylbilane <=> Uroporphyrinogen III. Hydroxymethylbilane <=> Uroporphyrinogen III + H2O (R03165, EC 4.2.1.75). Catalysed by uroporphyrinogen-III synthase: symbB.v1.2.004923.t1 (v1.2.004923.t1).
* Isocitrate <=> Glyoxylate. Isocitrate <=> Succinate + Glyoxylate (R00479, EC 4.1.3.1). Catalysed by isocitrate/methylisocitrate lyase: symbB.v1.2.006557.t1 (v1.2.006557.t1), symbB.v1.2.006559.t1 (v1.2.006559.t1), symbB.v1.2.007597.t1 (v1.2.007597.t1), symbB.v1.2.007597.t2 (v1.2.007597.t2), symbB.v1.2.007597.t3 (v1.2.007597.t3), symbB.v1.2.028885.t1 (v1.2.028885.t1), symbB.v1.2.028885.t2 (v1.2.028885.t2).
* D-Fructose 6-phosphate <=> D-Fructose 1,6-bisphosphate. Diphosphate + D-Fructose 6-phosphate <=> Orthophosphate + D-Fructose 1,6-bisphosphate (R00764, EC 2.7.1.90). Catalysed by diphosphate-dependent phosphofructokinase: symbB.v1.2.005938.t2 (v1.2.005938.t2), symbB.v1.2.030989.t1 (v1.2.030989.t1), symbB.v1.2.030989.t2 (v1.2.030989.t2).
* D-Ribose 5-phosphate <=> 5-Phospho-alpha-D-ribose 1-diphosphate. ATP + D-Ribose 5-phosphate <=> AMP + 5-Phospho-alpha-D-ribose 1-diphosphate (R01049, EC 2.7.6.1). Catalysed by ribose-phosphate pyrophosphokinase: symbB.v1.2.003470.t1 (v1.2.003470.t1), symbB.v1.2.019810.t1 (v1.2.019810.t1).
* L-Serine <=> 5,10-Methylenetetrahydromethanopterin. L-Serine + 5,6,7,8-Tetrahydromethanopterin <=> 5,10-Methylenetetrahydromethanopterin + Glycine + H2O (R09099, EC 2.1.2.1). Catalysed by glycine hydroxymethyltransferase: symbB.v1.2.005735.t1, symbB.v1.2.008077.t1, symbB.v1.2.018420.t1, symbB.v1.2.021524.t1, symbB.v1.2.022141.t1, symbB.v1.2.036311.t1.
* 2-Phospho-D-glycerate <=> 3-Phospho-D-glycerate (R01518, EC 5.4.2.11). Catalysed by 2,3-bisphosphoglycerate-dependent phosphoglycerate mutase: symbB.v1.2.000209.t1 (v1.2.000209.t1), symbB.v1.2.007680.t1 (v1.2.007680.t1), symbB.v1.2.019595.t1 (v1.2.019595.t1), symbB.v1.2.019595.t4 (v1.2.019595.t4), symbB.v1.2.041616.t1 (v1.2.041616.t1); 2,3-bisphosphoglycerate-dependent phosphoglycerate mutase: symbB.v1.2.032699.t1 (v1.2.032699.t1).
* alpha-D-Glucose 6-phosphate <=> beta-D-Fructose 6-phosphate (R02740, EC 5.3.1.9). Catalysed by glucose-6-phosphate isomerase: symbB.v1.2.002916.t1.
* S-(Hydroxymethyl)glutathione <=> S-Formylglutathione. S-(Hydroxymethyl)glutathione + NAD+ <=> S-Formylglutathione + NADH + H+ (R06983, EC 1.1.1.284). Catalysed by S-(hydroxymethyl)glutathione dehydrogenase / alcohol dehydrogenase: symbB.v1.2.026659.t1 (v1.2.026659.t1).
* L-Aspartate 4-semialdehyde <=> (2S,4S)-4-Hydroxy-2,3,4,5-tetrahydrodipicolinate. L-Aspartate 4-semialdehyde + Pyruvate <=> (2S,4S)-4-Hydroxy-2,3,4,5-tetrahydrodipicolinate + H2O (R10147, EC 4.3.3.7). Catalysed by 4-hydroxy-tetrahydrodipicolinate synthase: symbB.v1.2.006479.t1 (v1.2.006479.t1).
* Urea <=> HCO3- + Ammonia. Urea + 2 H2O <=> HCO3- + 2 Ammonia (R13420, EC 3.5.1.5). Catalysed by urease: symbB.v1.2.032410.t1 (v1.2.032410.t1), symbB.v1.2.032410.t2 (v1.2.032410.t2).
* Ammonia <=> L-Glutamine. ATP + L-Glutamate + Ammonia <=> ADP + Orthophosphate + L-Glutamine (R00253, EC 6.3.1.2). Catalysed by glutamine synthetase: symbB.v1.2.019913.t1 (v1.2.019913.t1), symbB.v1.2.021192.t1 (v1.2.021192.t1), symbB.v1.2.021193.t1 (v1.2.021193.t1), symbB.v1.2.024504.t1 (v1.2.024504.t1), symbB.v1.2.034154.t1 (v1.2.034154.t1), symbB.v1.2.034155.t1 (v1.2.034155.t1).
* Acrylamide <=> Acrylonitrile. Acrylamide <=> Acrylonitrile + H2O (R05379, EC 4.2.1.84). Catalysed by nitrile hydratase subunit alpha: symbB.v1.2.038621.t4 (v1.2.038621.t4).
* 3'-Phosphoadenylyl sulfate <=> Adenylyl sulfate. 3'-Phosphoadenylyl sulfate + H2O <=> Adenylyl sulfate + Orthophosphate (R00508, EC 3.1.3.7). Catalysed by 3'(2'), 5'-bisphosphate nucleotidase: symbB.v1.2.005440.t1 (v1.2.005440.t1).
* Sulfite <=> Sulfate. Sulfite + Oxygen + H2O <=> Sulfate + Hydrogen peroxide (R00533, EC 1.8.3.1). Catalysed by sulfite oxidase: symbB.v1.2.009895.t1 (v1.2.009895.t1), symbB.v1.2.009896.t1 (v1.2.009896.t1), symbB.v1.2.040297.t1 (v1.2.040297.t1).
* O-Succinyl-L-homoserine + Hydrogen sulfide <=> L-Homocysteine + Succinate (R01288, EC 2.5.1.48). Catalysed by cystathionine gamma-synthase: symbB.v1.2.027896.t1 (v1.2.027896.t1).
* Hydrogen sulfide <=> S-Sulfanylglutathione. Hydrogen sulfide + Glutathione + Quinone <=> S-Sulfanylglutathione + Hydroquinone (R11929, EC 1.8.5.8). Catalysed by eukaryotic sulfide quinone oxidoreductase: symbB.v1.2.018790.t1 (v1.2.018790.t1).
* S-Sulfanylglutathione <=> Sulfite. S-Sulfanylglutathione + Oxygen + H2O <=> Glutathione + Sulfite (R08678, EC 1.13.11.18). Catalysed by sulfur dioxygenase: symbB.v1.2.004789.t1 (v1.2.004789.t1), symbB.v1.2.008370.t1 (v1.2.008370.t1), symbB.v1.2.020192.t1 (v1.2.020192.t1), symbB.v1.2.025153.t1 (v1.2.025153.t1).
* Methanethiol <=> Hydrogen sulfide. Methanethiol + Oxygen + H2O <=> Hydrogen sulfide + Formaldehyde + Hydrogen peroxide (R01851, EC 1.8.3.4). Catalysed by methanethiol oxidase: symbB.v1.2.014947.t1 (v1.2.014947.t1).
* Thiosulfate <=> Sulfite. Thiosulfate + Cyanide ion <=> Sulfite + Thiocyanate (R01931, EC 2.8.1.1). Catalysed by thiosulfate/3-mercaptopyruvate sulfurtransferase: symbB.v1.2.002257.t1 (v1.2.002257.t1).
* D-Glucose 1-phosphate <=> UDP-glucose. UTP + D-Glucose 1-phosphate <=> Diphosphate + UDP-glucose (R00289, EC 2.7.7.64). Catalysed by UDP-sugar pyrophosphorylase: symbB.v1.2.004770.t1 (v1.2.004770.t1), symbB.v1.2.004770.t2 (v1.2.004770.t2), symbB.v1.2.011414.t1 (v1.2.011414.t1).
* UDP-glucose <=> UDP-glucuronate. UDP-glucose + H2O + 2 NAD+ <=> UDP-glucuronate + 2 NADH + 2 H+ (R00286, EC 1.1.1.22). Catalysed by UDPglucose 6-dehydrogenase: symbB.v1.2.003344.t1 (v1.2.003344.t1).
* O-Phospho-L-serine <=> L-Serine. O-Phospho-L-serine + H2O <=> L-Serine + Orthophosphate (R00582, EC 3.1.3.3). Catalysed by phosphoserine phosphatase: symbB.v1.2.015670.t1 (v1.2.015670.t1), symbB.v1.2.040660.t1 (v1.2.040660.t1).
* Ethanol <=> Acetaldehyde. Ethanol + NAD+ <=> Acetaldehyde + NADH + H+ (R00754, EC 1.1.1.1). Catalysed by S-(hydroxymethyl)glutathione dehydrogenase / alcohol dehydrogenase: symbB.v1.2.026659.t1.
* D-Fructose 1-phosphate <=> Glycerone phosphate. D-Fructose 1-phosphate <=> Glycerone phosphate + D-Glyceraldehyde (R02568, EC 4.1.2.13). Catalysed by fructose-bisphosphate aldolase, class I: symbB.v1.2.002934.t1, symbB.v1.2.028484.t1, symbB.v1.2.028485.t1, symbB.v1.2.028485.t2, symbB.v1.2.030990.t1; fructose-bisphosphate aldolase, class II: symbB.v1.2.000473.t1, symbB.v1.2.006268.t1, symbB.v1.2.009645.t1, symbB.v1.2.009646.t1, symbB.v1.2.011223.t1, symbB.v1.2.017910.t1, symbB.v1.2.025784.t1, symbB.v1.2.025786.t1.
* beta-D-Glucose <=> beta-D-Glucose 6-phosphate. ATP + beta-D-Glucose <=> ADP + beta-D-Glucose 6-phosphate (R01600, EC 2.7.1.2). Catalysed by glucokinase: symbB.v1.2.010374.t1 (v1.2.010374.t1), symbB.v1.2.017911.t1 (v1.2.017911.t1).
* alpha-D-Glucose <=> alpha-D-Glucose 6-phosphate. ATP + alpha-D-Glucose <=> ADP + alpha-D-Glucose 6-phosphate (R01786, EC 2.7.1.2). Catalysed by glucokinase: symbB.v1.2.010374.t1, symbB.v1.2.017911.t1.
* D-Glucose 1-phosphate <=> alpha-D-Glucose 6-phosphate (R00959, EC 5.4.2.2). Catalysed by phosphoglucomutase: symbB.v1.2.009032.t1 (v1.2.009032.t1); phosphoglucomutase / phosphopentomutase: symbB.v1.2.027230.t2 (v1.2.027230.t2).
* myo-Inositol <=> 2,4,6/3,5-Pentahydroxycyclohexanone. myo-Inositol + NAD+ <=> 2,4,6/3,5-Pentahydroxycyclohexanone + NADH + H+ (R01183, EC 1.1.1.18). Catalysed by myo-inositol 2-dehydrogenase / D-chiro-inositol 1-dehydrogenase: symbB.v1.2.008936.t1 (v1.2.008936.t1).
* D-Glucuronate 1-phosphate <=> UDP-glucuronate. UTP + D-Glucuronate 1-phosphate <=> Diphosphate + UDP-glucuronate (R01381, EC 2.7.7.64). Catalysed by UDP-sugar pyrophosphorylase: symbB.v1.2.004770.t1, symbB.v1.2.004770.t2, symbB.v1.2.011414.t1.
* Pyridoxine <=> Pyridoxal. Pyridoxine + NADP+ <=> Pyridoxal + NADPH + H+ (R01708, EC 1.1.1.65). Catalysed by pyridoxine 4-dehydrogenase: symbB.v1.2.018600.t1 (v1.2.018600.t1), symbB.v1.2.039528.t1 (v1.2.039528.t1).
* Pyridoxamine <=> Pyridoxal. Pyridoxamine + H2O + Oxygen <=> Pyridoxal + Ammonia + Hydrogen peroxide (R01710, EC 1.4.3.5). Catalysed by pyridoxamine 5'-phosphate oxidase: symbB.v1.2.022044.t1 (v1.2.022044.t1).
* Pyridoxine <=> Pyridoxal. Pyridoxine + Oxygen <=> Pyridoxal + Hydrogen peroxide (R01711, EC 1.4.3.5). Catalysed by pyridoxamine 5'-phosphate oxidase: symbB.v1.2.022044.t1.
* O-Phospho-L-homoserine <=> L-Threonine. O-Phospho-L-homoserine + H2O <=> L-Threonine + Orthophosphate (R01466, EC 4.2.3.1). Catalysed by threonine synthase: symbB.v1.2.001537.t1 (v1.2.001537.t1).
* L-Threonine <=> Glycine. L-Threonine <=> Glycine + Acetaldehyde (R00751, EC 4.1.2.48). Catalysed by threonine aldolase: symbB.v1.2.008854.t1 (v1.2.008854.t1).
* L-Homoserine <=> L-Aspartate 4-semialdehyde. L-Homoserine + NAD+ <=> L-Aspartate 4-semialdehyde + NADH + H+ (R01773, EC 1.1.1.3). Catalysed by bifunctional aspartokinase / homoserine dehydrogenase 1: symbB.v1.2.003412.t1, symbB.v1.2.003791.t1, symbB.v1.2.024647.t1.
* L-Homoserine <=> L-Aspartate 4-semialdehyde. L-Homoserine + NADP+ <=> L-Aspartate 4-semialdehyde + NADPH + H+ (R01775, EC 1.1.1.3). Catalysed by bifunctional aspartokinase / homoserine dehydrogenase 1: symbB.v1.2.003412.t1, symbB.v1.2.003791.t1, symbB.v1.2.024647.t1.
* O-Phospho-L-serine <=> 3-Phosphonooxypyruvate. O-Phospho-L-serine + 2-Oxoglutarate <=> 3-Phosphonooxypyruvate + L-Glutamate (R04173, EC 2.6.1.52). Catalysed by phosphoserine aminotransferase: symbB.v1.2.020750.t1 (v1.2.020750.t1), symbB.v1.2.038974.t1 (v1.2.038974.t1).
* 2,3,4,5-Tetrahydrodipicolinate <=> (2S,4S)-4-Hydroxy-2,3,4,5-tetrahydrodipicolinate. 2,3,4,5-Tetrahydrodipicolinate + NAD+ + H2O <=> (2S,4S)-4-Hydroxy-2,3,4,5-tetrahydrodipicolinate + NADH + H+ (R04198, EC 1.17.1.8). Catalysed by 4-hydroxy-tetrahydrodipicolinate reductase: symbB.v1.2.017862.t1 (v1.2.017862.t1).
* 2,3,4,5-Tetrahydrodipicolinate <=> (2S,4S)-4-Hydroxy-2,3,4,5-tetrahydrodipicolinate. 2,3,4,5-Tetrahydrodipicolinate + NADP+ + H2O <=> (2S,4S)-4-Hydroxy-2,3,4,5-tetrahydrodipicolinate + NADPH + H+ (R04199, EC 1.17.1.8). Catalysed by 4-hydroxy-tetrahydrodipicolinate reductase: symbB.v1.2.017862.t1.
* Chloroacetaldehyde <=> Chloroacetic acid. Chloroacetaldehyde + NAD+ + H2O <=> Chloroacetic acid + NADH + H+ (R05286, EC 1.2.1.3). Catalysed by aldehyde dehydrogenase (NAD+): symbB.v1.2.000456.t1, symbB.v1.2.023442.t1, symbB.v1.2.034558.t1.
* trans-3-Chloro-2-propene-1-ol <=> trans-3-Chloroallyl aldehyde. trans-3-Chloro-2-propene-1-ol + NAD+ <=> trans-3-Chloroallyl aldehyde + NADH + H+ (R05233, EC 1.1.1.1). Catalysed by S-(hydroxymethyl)glutathione dehydrogenase / alcohol dehydrogenase: symbB.v1.2.026659.t1.
* trans-3-Chloroallyl aldehyde <=> trans-3-Chloroacrylic acid. trans-3-Chloroallyl aldehyde + H2O <=> trans-3-Chloroacrylic acid + 2 H+ (R05237, EC 1.2.1.3). Catalysed by aldehyde dehydrogenase (NAD+): symbB.v1.2.000456.t1, symbB.v1.2.023442.t1, symbB.v1.2.034558.t1.
* cis-3-Chloro-2-propene-1-ol <=> cis-3-Chloroallyl aldehyde. cis-3-Chloro-2-propene-1-ol + NAD+ <=> cis-3-Chloroallyl aldehyde + NADH + H+ (R05234, EC 1.1.1.1). Catalysed by S-(hydroxymethyl)glutathione dehydrogenase / alcohol dehydrogenase: symbB.v1.2.026659.t1.
* cis-3-Chloroallyl aldehyde <=> cis-3-Chloroacrylic acid. cis-3-Chloroallyl aldehyde + H2O <=> cis-3-Chloroacrylic acid + 2 H+ (R05238, EC 1.2.1.3). Catalysed by aldehyde dehydrogenase (NAD+): symbB.v1.2.000456.t1, symbB.v1.2.023442.t1, symbB.v1.2.034558.t1.
* Urea-1-carboxylate <=> CO2. Urea-1-carboxylate + H2O <=> 2 CO2 + 2 Ammonia (R00005, EC 3.5.1.54). Catalysed by urea carboxylase / allophanate hydrolase: symbB.v1.2.013193.t1 (v1.2.013193.t1), symbB.v1.2.013193.t2 (v1.2.013193.t2).
* 1-Hydroxymethylnaphthalene <=> 1-Naphthaldehyde. 1-Hydroxymethylnaphthalene + NAD+ <=> 1-Naphthaldehyde + NADH + H+ (R06917, EC 1.1.1.1). Catalysed by S-(hydroxymethyl)glutathione dehydrogenase / alcohol dehydrogenase: symbB.v1.2.026659.t1.
* (2-Naphthyl)methanol <=> 2-Naphthaldehyde. (2-Naphthyl)methanol + NAD+ <=> 2-Naphthaldehyde + NADH + H+ (R06927, EC 1.1.1.1). Catalysed by S-(hydroxymethyl)glutathione dehydrogenase / alcohol dehydrogenase: symbB.v1.2.026659.t1.
* Phenylacetonitrile <=> 2-Phenylacetamide. Phenylacetonitrile + H2O <=> 2-Phenylacetamide (R07854, EC 4.2.1.84). Catalysed by nitrile hydratase subunit alpha: symbB.v1.2.038621.t4.
* Bromoxynil <=> 3,5-Dibromo-4-hydroxybenzamide. Bromoxynil + H2O <=> 3,5-Dibromo-4-hydroxybenzamide (R07780, EC 4.2.1.84). Catalysed by nitrile hydratase subunit alpha: symbB.v1.2.038621.t4.
* Benzonitrile <=> Benzamide. Benzonitrile + H2O <=> Benzamide (R05596, EC 4.2.1.84). Catalysed by nitrile hydratase subunit alpha: symbB.v1.2.038621.t4.
* 1D-chiro-Inositol <=> 1-Keto-D-chiro-inositol. 1D-chiro-Inositol + NAD+ <=> 1-Keto-D-chiro-inositol + NADH + H+ (R09951, EC 1.1.1.369). Catalysed by myo-inositol 2-dehydrogenase / D-chiro-inositol 1-dehydrogenase: symbB.v1.2.008936.t1.

Other genes on the map
* symbB.v1.2.002386.t1 (v1.2.002386.t1): - [K01796; EC 5.1.99.4]
* symbB.v1.2.002386.t2 (v1.2.002386.t2): - [K01796; EC 5.1.99.4]
* symbB.v1.2.004372.t1 (v1.2.004372.t1): - [K15889; EC 3.1.1.-]
* symbB.v1.2.029520.t1 (v1.2.029520.t1): - [K21682; EC 1.2.1.51]
* symbB.v1.2.029521.t1 (v1.2.029521.t1): - [K21682; EC 1.2.1.51]

Modules complete in this genome
* Pentose phosphate pathway (Pentose phosphate cycle) (M00004)
* Pentose phosphate pathway, oxidative phase, glucose-6P => ribulose-5P (M00006)
* Pentose phosphate pathway, non-oxidative phase, fructose-6P => ribose-5P (M00007)
